GCA_030284685.1 (dienerlab/2026_strain_course): platensimycin biosynthesis
Organism: an organism or community that the file does not name
21 reactions and 2 genes.

1. ATP:L-aspartate 4-phosphotransferase, EC 2.7.2.4
   ATP + L-Aspartate <=> ADP + 4-Phospho-L-aspartate  (cytosol)
   Genes: JASUZV010000016_1_7

2. L-Aspartate-4-semialdehyde:NADP+ oxidoreductase (phosphorylating), EC 1.2.1.11
   Phosphate + NADP + L-Aspartate4-semialdehyde <=> H+ + NADPH + 4-Phospho-L-aspartate  (cytosol)
   Genes: JASUZV010000001_1_162

3. Succinyl-CoA:acetyl-CoA C-acyltransferase, EC 2.3.1.16, 2.3.1.9
   CoA + 3-Oxoadipyl-CoA => Acetyl-CoA + Succinyl-CoA  (cytosol)

4. acetyl-CoA:propanoyl-CoA 2-C-acetyltransferase, EC 2.3.1.16, 2.3.1.9
   Acetyl-CoA + Propionyl-CoA <=> CoA + 2-Methylacetoacetyl-CoA  (cytosol)

5. butanoyl-CoA:acetyl-CoA C-butanoyltransferase, EC 2.3.1.16, 2.3.1.9
   Acetyl-CoA + Butyryl-CoA <=> CoA + 3-Oxohexanoyl-CoA  (cytosol)

6. Octanoyl-CoA:acetyl-CoA C-acyltransferase, EC 2.3.1.16, 2.3.1.9
   Acetyl-CoA + Octanoyl-CoA <=> CoA + 3-Oxodecanoyl-CoA  (cytosol)

7. myristoyl-CoA:acetylCoA C-myristoyltransferase, EC 2.3.1.16, 2.3.1.9
   Acetyl-CoA + Myristoyl-CoA <=> CoA + 3-Oxopalmitoyl-CoA  (cytosol)

8. Decanoyl-CoA:acetyl-CoA C-acyltransferase, EC 2.3.1.16, 2.3.1.9
   Acetyl-CoA + Decanoyl-CoA <=> CoA + 3-Oxododecanoyl-CoA  (cytosol)

9. Hexanoyl-CoA:acetyl-CoA C-acyltransferase, EC 2.3.1.16, 2.3.1.9
   Acetyl-CoA + Hexanoyl-CoA <=> CoA + 3-Oxooctanoyl-CoA  (cytosol)

10. rxn03796, EC 2.3.1.16, 2.3.1.9
   CoA + Benzoyl acetyl-CoA <=> H+ + Acetyl-CoA + Benzoyl-CoA  (cytosol)

11. Acyl-CoA:acetyl-CoA C-acyltransferase, EC 2.3.1.16, 2.3.1.9
   Acetyl-CoA + Acyl-CoA <=> CoA + 3-Oxoacyl-CoA  (cytosol)

12. Lauroyl-CoA:acetyl-CoA C-acyltransferase, EC 2.3.1.16, 2.3.1.9
   Acetyl-CoA + Lauroyl-CoA <=> CoA + 3-Oxotetradecanoyl-CoA  (cytosol)

13. rxn07681, EC 2.3.1.16, 2.3.1.9
   Acetyl-CoA + OPC6-CoA <=> CoA + 3-Oxo-OPC8-CoA  (cytosol)

14. rxn07685, EC 2.3.1.16, 2.3.1.9
   Acetyl-CoA + OPC4-CoA <=> CoA + 3-Oxo-OPC6-CoA  (cytosol)

15. rxn07689, EC 2.3.1.16, 2.3.1.9
   Acetyl-CoA + (+)-7-Isojasmonic acid CoA <=> CoA + 3-Oxo-OPC4-CoA  (cytosol)

16. rxn07727, EC 2.3.1.16, 2.3.1.9
   Acetyl-CoA + (4Z,7Z,10Z,13Z,16Z,19Z)-Docosahexaenoyl-CoA <=> CoA + (6Z,9Z,12Z,15Z,18Z,21Z)-3-Oxotetracosahexa-6,9,12,15,18,21-enoyl-CoA  (cytosol)

17. rxn07743, EC 2.3.1.16, 2.3.1.9
   Acetyl-CoA + (4Z,7Z,10Z,13Z,16Z)-Docosapentaenoyl-CoA <=> CoA + (6Z,9Z,12Z,15Z,18Z)-3-Oxotetracosapenta-6,9,12,15,18-enoyl-CoA  (cytosol)

18. 7-methyl-3-oxo-6-octenoyl-CoA:acetyl-CoA C-acyltransferase, EC 2.3.1.16, 2.3.1.9
   CoA + 7-Methyl-3-oxo-6-octenoyl-CoA <=> Acetyl-CoA + 5-Methylhex-4-enoyl-CoA  (cytosol)

19. 3-methylcrotonyl-CoA:acetyl-CoA C-acyltransferase, EC 2.3.1.16, 2.3.1.9
   CoA + 5-Methyl-3-oxo-4-hexenoyl-CoA <=> H+ + Acetyl-CoA + Dimethylacryloyl-CoA  (cytosol)

20. acetyl-CoA C-acyltransferase, putative / 3-ketoacyl-CoA thiolase, putative, EC 2.3.1.16, 2.3.1.9
   CoA + 3alpha,7alpha-Dihydroxy-5beta-24-oxocholestanoyl-CoA => Propionyl-CoA + Chenodeoxyglycocholoyl-CoA  (cytosol)

21. 3-ketoacyl-CoA thiolase, EC 2.3.1.16, 2.3.1.9
   CoA + 3-Oxostearoyl-CoA => H+ + Acetyl-CoA + Palmitoyl-CoA  (cytosol)